A KEGG organism pathway
Organism: Ehrlichia chaffeensis West Paces (Prokaryotes > Bacteria > Alphaproteobacteria > Ehrlichia)
Projected from a reference pathway through KEGG orthologs, so not all of it need apply to this organism.

## Reaction sequence 1
(1) Oxaloacetate + Acetyl-CoA <=> Citrate. Citrate + CoA <=> Acetyl-CoA + H2O + Oxaloacetate (R00351, EC 2.3.3.1). Catalysed by citrate synthase: gltA (ECHWP_0946).
(2) Citrate <=> Isocitrate. Citrate <=> cis-Aconitate + H2O (R01325, EC 4.2.1.3). Catalysed by aconitate hydratase A / 2-methylisocitrate dehydratase: ECHWP_0133. Then: Isocitrate <=> cis-Aconitate + H2O (R01900, EC 4.2.1.3). Catalysed by aconitate hydratase A / 2-methylisocitrate dehydratase: ECHWP_0133. Alternatively: Citrate <=> Isocitrate (R01324, EC 4.2.1.3). Catalysed by aconitate hydratase A / 2-methylisocitrate dehydratase: ECHWP_0133.
(3) Isocitrate => 2-Oxoglutarate. Isocitrate + NADP+ <=> Oxalosuccinate + NADPH + H+ (R01899, EC 1.1.1.42). Catalysed by isocitrate dehydrogenase: icd (ECHWP_0068). Then: Oxalosuccinate <=> 2-Oxoglutarate + CO2 (R00268, EC 1.1.1.42). Catalysed by isocitrate dehydrogenase: icd. Alternatively: Isocitrate + NADP+ <=> 2-Oxoglutarate + CO2 + NADPH + H+ (R00267, EC 1.1.1.42). Catalysed by isocitrate dehydrogenase: icd.

## Reaction sequence 2
(1) Pyruvate + Thiamin diphosphate => 2-(alpha-Hydroxyethyl)thiamine diphosphate. Pyruvate + Thiamin diphosphate <=> 2-(alpha-Hydroxyethyl)thiamine diphosphate + CO2 (R00014, EC 1.2.4.1). Catalysed by pyruvate dehydrogenase E1 component subunit alpha: pdhA (ECHWP_0183); pyruvate dehydrogenase E1 component subunit beta: ECHWP_0918.
(2) 2-(alpha-Hydroxyethyl)thiamine diphosphate + Enzyme N6-(lipoyl)lysine <=> [Dihydrolipoyllysine-residue acetyltransferase] S-acetyldihydrolipoyllysine + Thiamin diphosphate (R03270, EC 1.2.4.1). Catalysed by pyruvate dehydrogenase E1 component subunit alpha: pdhA; pyruvate dehydrogenase E1 component subunit beta: ECHWP_0918.
(3) [Dihydrolipoyllysine-residue acetyltransferase] S-acetyldihydrolipoyllysine <=> Acetyl-CoA + Enzyme N6-(dihydrolipoyl)lysine. Acetyl-CoA + Enzyme N6-(dihydrolipoyl)lysine <=> CoA + [Dihydrolipoyllysine-residue acetyltransferase] S-acetyldihydrolipoyllysine (R02569, EC 2.3.1.12). Catalysed by pyruvate dehydrogenase E2 component (dihydrolipoyllysine-residue acetyltransferase): ECHWP_0961.
* Alternative to steps 1-3: Pyruvate => Acetyl-CoA. Pyruvate + CoA + NAD+ <=> Acetyl-CoA + CO2 + NADH + H+ (R00209, EC 1.2.1.104). Catalysed by pyruvate dehydrogenase E1 component subunit alpha: pdhA; pyruvate dehydrogenase E1 component subunit beta: ECHWP_0918; dihydrolipoyl dehydrogenase: ECHWP_0440, ECHWP_0870; pyruvate dehydrogenase E2 component (dihydrolipoyllysine-residue acetyltransferase): ECHWP_0961.
(4) Enzyme N6-(dihydrolipoyl)lysine <=> Enzyme N6-(lipoyl)lysine. Enzyme N6-(dihydrolipoyl)lysine + NAD+ <=> Enzyme N6-(lipoyl)lysine + NADH + H+ (R07618, EC 1.8.1.4). Catalysed by dihydrolipoyl dehydrogenase: ECHWP_0440, ECHWP_0870.

## Reaction sequence 3
(1) Acetyl-CoA + Oxaloacetate <=> Citrate. Reaction R00351 (gltA), as in step 1 of reaction sequence 1.
(2) Citrate <=> Isocitrate. Reaction R01325 (ECHWP_0133), as in step 2 of reaction sequence 1. Then: Reaction R01900 (ECHWP_0133), as in step 2 of reaction sequence 1. Alternatively: Reaction R01324 (ECHWP_0133), as in step 2 of reaction sequence 1.
(3) Isocitrate => 2-Oxoglutarate. Reaction R01899 (icd), as in step 3 of reaction sequence 1. Then: Reaction R00268 (icd), as in step 3 of reaction sequence 1. Alternatively: Reaction R00267 (icd), as in step 3 of reaction sequence 1.
(4) 2-Oxoglutarate + Enzyme N6-(lipoyl)lysine => [Dihydrolipoyllysine-residue succinyltransferase] S-succinyldihydrolipoyllysine. 2-Oxoglutarate + Thiamin diphosphate <=> 3-Carboxy-1-hydroxypropyl-ThPP + CO2 (R00621, EC 1.2.4.2). Catalysed by 2-oxoglutarate dehydrogenase E1 component: sucA (ECHWP_0732). Then: 3-Carboxy-1-hydroxypropyl-ThPP + Enzyme N6-(lipoyl)lysine <=> [Dihydrolipoyllysine-residue succinyltransferase] S-succinyldihydrolipoyllysine + Thiamin diphosphate (R03316, EC 1.2.4.2). Catalysed by 2-oxoglutarate dehydrogenase E1 component: sucA. Alternatively: 2-Oxoglutarate + Enzyme N6-(lipoyl)lysine <=> [Dihydrolipoyllysine-residue succinyltransferase] S-succinyldihydrolipoyllysine + CO2 (R01700, EC 1.2.4.2). Catalysed by 2-oxoglutarate dehydrogenase E1 component: sucA.
(5) [Dihydrolipoyllysine-residue succinyltransferase] S-succinyldihydrolipoyllysine <=> Succinyl-CoA + Enzyme N6-(dihydrolipoyl)lysine. Succinyl-CoA + Enzyme N6-(dihydrolipoyl)lysine <=> CoA + [Dihydrolipoyllysine-residue succinyltransferase] S-succinyldihydrolipoyllysine (R02570, EC 2.3.1.61). Catalysed by 2-oxoglutarate dehydrogenase E2 component (dihydrolipoamide succinyltransferase): sucB (ECHWP_0107).
(6) Enzyme N6-(dihydrolipoyl)lysine <=> Enzyme N6-(lipoyl)lysine. Reaction R07618 (ECHWP_0440, ECHWP_0870), as in step 4 of reaction sequence 2.
(7) Succinyl-CoA <=> Succinate. ATP + Succinate + CoA <=> ADP + Orthophosphate + Succinyl-CoA (R00405, EC 6.2.1.5). Catalysed by succinyl-CoA synthetase alpha subunit: ECHWP_0860; succinyl-CoA synthetase beta subunit: sucC (ECHWP_0859).
(8) Succinate <=> Fumarate. Quinone + Succinate <=> Hydroquinone + Fumarate (R02164, EC 1.3.5.1). Catalysed by succinate dehydrogenase flavoprotein subunit: sdhA (ECHWP_0261); succinate dehydrogenase iron-sulfur subunit: ECHWP_0262.
(9) Fumarate <=> (S)-Malate. (S)-Malate <=> Fumarate + H2O (R01082, EC 4.2.1.2). Catalysed by fumarate hydratase, class II: fumC (ECHWP_0317).
(10) (S)-Malate <=> Oxaloacetate. (S)-Malate + NAD+ <=> Oxaloacetate + NADH + H+ (R00342, EC 1.1.1.37). Catalysed by malate dehydrogenase: mdh (ECHWP_0562).

The pathway described above: Citrate cycle (TCA cycle) - Ehrlichia chaffeensis West Paces
KEGG pathway echp00020
Class: Metabolism > Carbohydrate metabolism

The citrate cycle (TCA cycle, Krebs cycle) is an important aerobic pathway for the final steps of the oxidation of carbohydrates and fatty acids. The cycle starts with acetyl-CoA, the activated form of acetate, derived from glycolysis and pyruvate oxidation for carbohydrates and from beta oxidation of fatty acids. The two-carbon acetyl group in acetyl-CoA is transferred to the four-carbon compound of oxaloacetate to form the six-carbon compound of citrate. In a series of reactions two carbons in citrate are oxidized to CO2 and the reaction pathway supplies NADH for use in the oxidative phosphorylation and other metabolic processes. The pathway also supplies important precursor metabolites including 2-oxoglutarate. At the end of the cycle the remaining four-carbon part is transformed back to oxaloacetate. According to the genome sequence data, many organisms seem to lack genes for the full cycle, but contain genes for specific segments.

## Modules complete in this genome
* Citrate cycle, first carbon oxidation, oxaloacetate => 2-oxoglutarate (M00010)
* Pyruvate oxidation, pyruvate => acetyl-CoA (M00307)
